One subsystem of Bdellovibrio bacteriovorus HD100 SEED model (ModelSEED/ProjectNotebooks), a genome-scale metabolic model of Bdellovibrio bacteriovorus HD100: 12 reactions and 11 genes.

1. (R)-3-Hydroxytetradecanoly-[acyl-carrier-protein]:UDP-N-acetyl-, EC 2.3.1.129
   UDP-N-acetylglucosamine + HMA -> UDP-3-O-(beta-hydroxymyristoyl)-N-acetylglucosamine + ACP  (cytosol)
   Genes: peg.1353

2. UDP-3-O-acetylglucosamine deacetylase, EC 3.5.1.-
   H2O + UDP-3-O-(beta-hydroxymyristoyl)-N-acetylglucosamine <-> Acetate + UDP-3-O-(beta-hydroxymyristoyl)-D-glucosamine  (cytosol)
   Genes: peg.2266

3. UDP-3-O-(3-hydroxymyristoyl)glucosamine acyltransferase, EC 2.3.1.-
   UDP-3-O-(beta-hydroxymyristoyl)-D-glucosamine + HMA -> H+ + UDP-2,3-bis(3-hydroxytetradecanoyl)glucosamine + ACP  (cytosol)
   Genes: peg.867

4. UDP-2,3-bis(3-hydroxytetradecanoyl)glucosamine diphosphatase, EC 3.6.1.-
   H2O + UDP-2,3-bis(3-hydroxytetradecanoyl)glucosamine -> UMP + Lipid X  (cytosol)
   Genes: peg.2923

5. UDP-2,3-bis(3-hydroxytetradecanoyl)-beta-D-glucosamine:2,3-bis-(3-, EC 2.4.1.182
   UDP-2,3-bis(3-hydroxytetradecanoyl)glucosamine + Lipid X <-> UDP + Lipid A disaccharide  (cytosol)
   Genes: peg.1355

6. ATP:2,3,2',3'-tetrakis(3-hydroxytetradecanoyl)-D-glucosaminyl-beta-, EC 2.7.1.130
   ATP + Lipid A disaccharide <-> ADP + Lipid IV(A)  (cytosol)
   Genes: peg.1356

7. 3-deoxy-D-manno-octulosonic acid transferase, EC 2.-.-.-
   CMP-KDO + Lipid IV(A) <-> CMP + KDO-lipid IV(A)  (cytosol)
   Genes: peg.2164

8. 3-deoxy-D-manno-octulosonic acid transferase, EC 2.-.-.-
   CMP-KDO + KDO-lipid IV(A) <-> CMP + kdo2-lipid iva  (cytosol)
   Genes: peg.2164

9. Endotoxin Synthesis (lauroyl transferase), EC 2.3.1.-
   kdo2-lipid iva + Dodecanoyl-ACP -> Lauroyl-KDO2-lipid IV(A) + ACP  (cytosol)
   Genes: peg.1357

10. 2-Dehydro-3-deoxy-D-octonate-8-phosphate, EC 2.5.1.55
   H2O + Phosphoenolpyruvate + D-Arabinose5-phosphate -> Phosphate + H+ + 3-Deoxy-D-manno-octulosonate8-phosphate  (cytosol)
   Genes: peg.2063

11. 3-Deoxy-D-manno-octulosonate-8-phosphate 8-phosphohydrolase, EC 3.1.3.45
   H2O + 3-Deoxy-D-manno-octulosonate8-phosphate -> Phosphate + H+ + KDO  (cytosol)
   Genes: peg.753

12. CTP:3-deoxy-D-manno-octulosonate cytidylyltransferase, EC 2.7.7.38
   CTP + KDO -> PPi + CMP-KDO  (cytosol)
   Genes: peg.733

Subsystem: KDO2-Lipid A biosynthesis